Pathway: Butanoate metabolism - Bacillus anthracis CDC 684
KEGG pathway bah00650
Organism: Bacillus anthracis CDC 684 (Prokaryotes > Bacteria > Bacilli > Bacillus)
Genes are placed on KEGG's reference pathway by orthology. The organism may not use every step.
Class: Metabolism > Carbohydrate metabolism

GABA (gamma-Aminobutyrate) shunt (module M00027, partly present)
1) L-Glutamate => 4-Aminobutanoate. Reaction R00261. No gene is listed for this step.
2) 4-Aminobutanoate <=> Succinate semialdehyde. 4-Aminobutanoate + 2-Oxoglutarate <=> Succinate semialdehyde + L-Glutamate (R01648, EC 2.6.1.19). Catalysed by 4-aminobutyrate aminotransferase / (S)-3-amino-2-methylpropionate transaminase / 5-aminovalerate transaminase: gabT (BAMEG_0384).
3) Succinate semialdehyde => Succinate. Succinate semialdehyde + NAD+ + H2O <=> Succinate + NADH + H+ (R00713, EC 1.2.1.16). Catalysed by succinate-semialdehyde dehydrogenase / glutarate-semialdehyde dehydrogenase: gabD (BAMEG_0386). Alternatively: Succinate semialdehyde + NADP+ + H2O <=> Succinate + NADPH + H+ (R00714, EC 1.2.1.16, 1.2.1.79). Catalysed by succinate-semialdehyde dehydrogenase / glutarate-semialdehyde dehydrogenase: gabD.

Ketone body biosynthesis, acetyl-CoA => acetoacetate/3-hydroxybutyrate/acetone (module M00088, partly present)
1) Acetyl-CoA <=> Acetoacetyl-CoA. 2 Acetyl-CoA <=> CoA + Acetoacetyl-CoA (R00238, EC 2.3.1.9). Catalysed by acetyl-CoA C-acetyltransferase: BAMEG_4280, BAMEG_0946, BAMEG_5633.
2) Acetoacetyl-CoA + Acetyl-CoA => (S)-3-Hydroxy-3-methylglutaryl-CoA. Reaction R01978. No gene is listed for this step.
3) (S)-3-Hydroxy-3-methylglutaryl-CoA => Acetoacetate + Acetyl-CoA. (S)-3-Hydroxy-3-methylglutaryl-CoA <=> Acetyl-CoA + Acetoacetate (R01360, EC 4.1.3.4). Catalysed by hydroxymethylglutaryl-CoA lyase: mvaB (BAMEG_2050).
4) Acetoacetate <=> (R)-3-Hydroxybutanoate. (R)-3-Hydroxybutanoate + NAD+ <=> Acetoacetate + NADH + H+ (R01361, EC 1.1.1.30). Catalysed by 3-hydroxybutyrate dehydrogenase: BAMEG_4288.
5) From the product of step 3: Acetoacetate => Acetone. Reaction R01366. No gene is listed for this step.

Further reactions
- Acetoacetyl-CoA <=> Acetoacetate. Acetoacetyl-CoA + Acetate <=> Acetoacetate + Acetyl-CoA (R01359, EC 2.8.3.8). Catalysed by acetate CoA/acetoacetate CoA-transferase alpha subunit: atoD (BAMEG_2299); acetate CoA/acetoacetate CoA-transferase beta subunit: BAMEG_2298.
- Succinate <=> Fumarate. Quinone + Succinate <=> Hydroquinone + Fumarate (R02164, EC 1.3.5.1). Catalysed by succinate dehydrogenase flavoprotein subunit: sdhA (BAMEG_4788); succinate dehydrogenase iron-sulfur subunit: sdhB (BAMEG_4787); succinate dehydrogenase cytochrome b subunit: sdhC (BAMEG_4789).
- Pyruvate => Acetyl-CoA. Acetyl-CoA + Formate <=> CoA + Pyruvate (R00212, EC 2.3.1.54). Catalysed by formate C-acetyltransferase: pfl (BAMEG_4097).
- Pyruvate => (S)-2-Acetolactate. (S)-2-Acetolactate + CO2 <=> 2 Pyruvate (R00226, EC 2.2.1.6). Catalysed by acetolactate synthase I/II/III large subunit: alsS (BAMEG_3693), ilvB2 (BAMEG_2742), ilvB (BAMEG_3178); acetolactate synthase I/III small subunit: BAMEG_2741, ilvN (BAMEG_3177).
- (S)-2-Acetolactate => (R)-Acetoin. (S)-2-Acetolactate <=> (R)-Acetoin + CO2 (R02948, EC 4.1.1.5). Catalysed by acetolactate decarboxylase: alsD (BAMEG_3692).
- (R)-Acetoin <=> (R,R)-Butane-2,3-diol. (R,R)-Butane-2,3-diol + NAD+ <=> (R)-Acetoin + NADH + H+ (R02946, EC 1.1.1.4). Catalysed by (R,R)-butanediol dehydrogenase / meso-butanediol dehydrogenase / diacetyl reductase: BAMEG_3911.
- Diacetyl => (R)-Acetoin. (R)-Acetoin + NAD+ <=> Diacetyl + NADH + H+ (R02855, EC 1.1.1.303). Catalysed by (R,R)-butanediol dehydrogenase / meso-butanediol dehydrogenase / diacetyl reductase: BAMEG_3911.
- Pyruvate => Acetyl-CoA. 2 Reduced ferredoxin + Acetyl-CoA + CO2 + 2 H+ <=> 2 Oxidized ferredoxin + Pyruvate + CoA (R01196, EC 1.2.7.11). Catalysed by 2-oxoglutarate/2-oxoacid ferredoxin oxidoreductase subunit alpha: BAMEG_0721; 2-oxoglutarate/2-oxoacid ferredoxin oxidoreductase subunit beta: BAMEG_0722.
- Butanal => Butanoyl-CoA. Butanal + CoA + NAD+ <=> Butanoyl-CoA + NADH + H+ (R01172, EC 1.2.1.10). Catalysed by acetaldehyde dehydrogenase / alcohol dehydrogenase: BAMEG_4636.
- Butanoyl-CoA <=> Butanoylphosphate. Butanoyl-CoA + Orthophosphate <=> CoA + Butanoylphosphate (R01174, EC 2.3.1.19). Catalysed by phosphate butyryltransferase: yqiS (BAMEG_4425).
- Butanoyl-CoA => Crotonoyl-CoA. Butanoyl-CoA + FAD <=> FADH2 + Crotonoyl-CoA (R01175, EC 1.3.8.1). Catalysed by butyryl-CoA dehydrogenase: BAMEG_5630.
- Butanoyl-CoA <=> Butanoic acid. Butanoyl-CoA + Acetate <=> Butanoic acid + Acetyl-CoA (R01179, EC 2.8.3.8). Catalysed by acetate CoA/acetoacetate CoA-transferase alpha subunit: atoD; acetate CoA/acetoacetate CoA-transferase beta subunit: BAMEG_2298.
- Butanoic acid <=> Butanoylphosphate. ATP + Butanoic acid <=> ADP + Butanoylphosphate (R01688, EC 2.7.2.7). Catalysed by butyrate kinase: buk (BAMEG_4423).
- Crotonoyl-CoA <=> (S)-3-Hydroxybutanoyl-CoA. (S)-3-Hydroxybutanoyl-CoA <=> Crotonoyl-CoA + H2O (R03026, EC 4.2.1.150). Catalysed by short-chain-enoyl-CoA hydratase: BAMEG_2049.
- (S)-3-Hydroxybutanoyl-CoA <=> Acetoacetyl-CoA. (S)-3-Hydroxybutanoyl-CoA + NAD+ <=> Acetoacetyl-CoA + NADH + H+ (R01975, EC 1.1.1.35). Catalysed by 3-hydroxyacyl-CoA dehydrogenase: BAMEG_5303.
- (S)-3-Hydroxybutanoyl-CoA <=> Acetoacetyl-CoA. (S)-3-Hydroxybutanoyl-CoA + NADP+ <=> Acetoacetyl-CoA + NADPH + H+ (R01976, EC 1.1.1.157). Catalysed by 3-hydroxybutyryl-CoA dehydrogenase: BAMEG_5632.
- (R)-3-Hydroxybutanoyl-CoA <=> Acetoacetyl-CoA. (R)-3-Hydroxybutanoyl-CoA + NADP+ <=> Acetoacetyl-CoA + NADPH + H+ (R01977, EC 1.1.1.36). Catalysed by acetoacetyl-CoA reductase: phbB (BAMEG_3266).
- (R)-3-Hydroxybutanoyl-CoA <=> Crotonoyl-CoA. (R)-3-Hydroxybutanoyl-CoA <=> Crotonoyl-CoA + H2O (R03027, EC 4.2.1.55). Catalysed by 3-hydroxybutyryl-CoA dehydratase: BAMEG_2661, BAMEG_3270.
- (R)-3-Hydroxybutanoyl-CoA <=> Poly-beta-hydroxybutyrate. n (R)-3-Hydroxybutanoyl-CoA <=> Poly-beta-hydroxybutyrate + n CoA (R04254, EC 2.3.1.304). Catalysed by poly[(R)-3-hydroxyalkanoate] polymerase subunit PhaC: phaC (BAMEG_3265).
- Succinyl-CoA <=> Succinate. Succinyl-CoA + Acetate <=> Acetyl-CoA + Succinate (R10343, EC 2.8.3.18). Catalysed by succinyl-CoA:acetate CoA-transferase: BAMEG_2730.
- meso-2,3-Butanediol <=> (S)-Acetoin. meso-2,3-Butanediol + NAD+ <=> (S)-Acetoin + NADH + H+ (R10504, EC 1.1.1.-). Catalysed by (R,R)-butanediol dehydrogenase / meso-butanediol dehydrogenase / diacetyl reductase: BAMEG_3911.

Compounds on the reference map, across all species
Pyruvate; Acetyl-CoA; L-Glutamate; 2-Oxoglutarate; Succinate; Succinyl-CoA; Fumarate; Methanol; Butanoyl-CoA; Acetoacetate; Acetone; Succinate semialdehyde; Butanoic acid; Acetoacetyl-CoA; 4-Aminobutanoate; (S)-3-Hydroxy-3-methylglutaryl-CoA; (R)-Malate; Diacetyl; (R)-Acetoin; Crotonoyl-CoA; 4-Hydroxybutanoic acid; (R)-3-Hydroxybutanoate; (S)-3-Hydroxybutanoyl-CoA; Maleic acid; Butanal; (S)-Acetoin; Propan-2-ol; Vinylacetyl-CoA; Glutaconyl-1-CoA; Butanoylphosphate; 2-Hydroxyglutarate; (R,R)-Butane-2,3-diol; (S,S)-Butane-2,3-diol; 2-Hydroxyglutaryl-CoA; (R)-3-Hydroxybutanoyl-CoA; (R)-3-((R)-3-Hydroxybutanoyloxy)butanoate; (S)-2-Acetolactate; 1-Butanol; Poly-beta-hydroxybutyrate; 3-Butynoate; 3-Butyn-1-al; 3-Butyn-1-ol; 4-Hydroxybutyryl-CoA; Methyl acetate; meso-2,3-Butanediol; Propane; Butane

Related pathways
- Glycolysis / Gluconeogenesis; Citrate cycle (TCA cycle); Alanine, aspartate and glutamate metabolism; Arginine and proline metabolism; Pyruvate metabolism; Vitamin B6 metabolism
